Glycine, serine and threonine metabolism in an organism or community that the file does not name
Subsystem of lane122s000530_shovill (franciscozorrilla/soil_auxo), a genome-scale metabolic model of an organism or community that the file does not name. It holds 4 reactions and 6 genes.
The model file names no subsystems; reactions are grouped by the subsystem or pathway that their identifiers have in BiGG, VMH, KEGG or MetaCyc, so a group may be only a fragment of its pathway.

reaction | equation | compartment | EC | gene rule | PMID
CHOLD3 | Choline + Nicotinamide adenine dinucleotide phosphate → Betaine aldehyde + H+ + Nicotinamide adenine dinucleotide phosphate - reduced | cytosol | - | - | -
Betaine-aldehyde dehydrogenase | Betaine aldehyde + H2O + Nicotinamide adenine dinucleotide → Glycine betaine + 2 H+ + Nicotinamide adenine dinucleotide - reduced | cytosol | 1.2.1.8 | contig00009_84 | -
Glycine-cleavage complex | Glycine + H+ + Lipoylprotein S2X → S Aminomethyldihydrolipoylprotein CH6NS2X + CO2 | cytosol | 1.4.4.2 | contig00003_226 and contig00004_136 | -
2-Oxobutanoate dehydrogenase, cytosolic | 2-Oxobutanoate + Coenzyme A + Nicotinamide adenine dinucleotide → CO2 + Nicotinamide adenine dinucleotide - reduced + Propanoyl-CoA | cytosol | - | contig00004_136 and contig00009_72 and contig00009_73 and contig00009_74 | -